One subsystem of Path2Models BMID000000140404, a genome-scale metabolic model of Rattus norvegicus: 26 reactions and 32 genes.
The model assigns no subsystems; reactions are grouped by the KEGG pathway of their KEGG reaction, so a group may be only a fragment of its pathway. Arrows are two-way because the pipeline did not curate directions.

1. oxalosuccinate carboxy-lyase (2-oxoglutarate-forming), EC 1.1.1.41, 1.1.1.42, 4.1.1.-
   H(+) + oxalatosuccinate(3-) <=> CO(2) + 2-oxoglutarate  (intracellular)
   Genes: Idh1 or Idh2 or 4933405O20Rikl or 4933405O20Rikl or Idh3a or Idh3g or Idh3b

2. R00621, EC 1.2.4.2
   2 H(+) + 2-oxoglutarate + Thiamine diphosphate <=> CO(2) + 3-Carboxy-1-hydroxypropyl-ThPP  (intracellular)
   Genes: Ogdhl or Ogdh

3. R03316, EC 1.2.4.2
   [Dihydrolipoyllysine-residue succinyltransferase] S-succinyldihydrolipoyllysine + Thiamine diphosphate <=> 3-Carboxy-1-hydroxypropyl-ThPP + Enzyme N6-(lipoyl)lysine  (intracellular)
   Genes: Ogdhl or Ogdh

4. R03270, EC 1.2.4.1
   H(+) + [Dihydrolipoyllysine-residue acetyltransferase] S-acetyldihydrolipoyllysine + Thiamine diphosphate <=> 2-Hydroxyethyl-ThPP + Enzyme N6-(lipoyl)lysine  (intracellular)
   Genes: Pdha2 or Pdhb or Pdha1

5. pyruvate:thiamin diphosphate acetaldehydetransferase (decarboxylating), EC 1.2.4.1, 2.2.1.6, 4.1.1.1
   H(+) + H(+) + pyruvate + Thiamine diphosphate <=> CO(2) + 2-Hydroxyethyl-ThPP  (intracellular)
   Genes: Pdha2 or Pdhb or Pdha1

6. GTP:oxaloacetate carboxy-lyase (adding GTP;phosphoenolpyruvate-forming), EC 4.1.1.32
   H(+) + oxaloacetate + GTP <=> CO(2) + GDP(2-) + phosphoenolpyruvate  (intracellular)
   Genes: Pck2 or Pck1

7. ITP:oxaloacetate carboxy-lyase (adding ITP; phosphoenolpyruvate-forming), EC 4.1.1.32, 4.1.1.49
   H(+) + CO(2) + phosphoenolpyruvate + IDP <=> ITP(3-) + oxaloacetate  (intracellular)
   Genes: Pck2 or Pck1

8. Succinate:CoA ligase (IDP-forming), EC 6.2.1.4
   H(+) + phosphate + IDP + succinyl-CoA(5-) <=> CoA + succinate(2-) + ITP(3-)  (intracellular)
   Genes: Suclg1 or Sucla2 or Suclg2

9. Succinate:CoA ligase (ADP-forming), EC 6.2.1.4, 6.2.1.5
   ADP + phosphate + succinyl-CoA(5-) <=> CoA + succinate(2-) + ATP  (intracellular)
   Genes: Suclg1 or Sucla2 or Suclg2

10. Succinate:CoA ligase (GDP-forming), EC 6.2.1.4
   H(+) + CoA + succinate(2-) + GTP <=> GDP(2-) + phosphate + succinyl-CoA(5-)  (intracellular)
   Genes: Suclg1 or Sucla2 or Suclg2

11. succinyl-CoA:enzyme N6-(dihydrolipoyl)lysine S-succinyltransferase, EC 2.3.1.61
   dihydrolipoylprotein + succinyl-CoA(5-) <=> CoA + [Dihydrolipoyllysine-residue succinyltransferase] S-succinyldihydrolipoyllysine  (intracellular)
   Genes: Dlst or Ogdhl or Dld or Ogdh

12. 2-oxoglutarate:ferredoxin oxidoreductase (decarboxylating), EC 1.2.7.3
   2 H(+) + CO(2) + 2 reduced ferredoxin + succinyl-CoA(5-) <=> CoA + 2 oxidized ferredoxin + 2-oxoglutarate  (intracellular)
   Genes: Ogdhl or Dld or Dlst or Ogdh

13. Isocitrate:NAD+ oxidoreductase (decarboxylating), EC 1.1.1.286, 1.1.1.41
   NAD(+) + isocitrate(3-) <=> NADH(2-) + CO(2) + 2-oxoglutarate  (intracellular)
   Genes: 4933405O20Rikl or 4933405O20Rikl or Idh3a or Idh3g or Idh3b or Idh1 or Idh2

14. pyruvate:ferredoxin 2-oxidoreductase (CoA-acetylating), EC 1.2.7.-, 1.2.7.1
   H(+) + CO(2) + reduced ferredoxin + acetyl-CoA(4-) <=> CoA + oxidized ferredoxin + pyruvate  (intracellular)
   Genes: Pdha2 or Pdhb or Pdha1 or Dld or Pdhx or Dlat

15. Pyruvate:carbon-dioxide ligase (ADP-forming), EC 6.4.1.1
   pyruvate + ATP + bicarbonate <=> H(+) + oxaloacetate + ADP + phosphate  (intracellular)
   Genes: Pc

16. acetyl-CoA:oxaloacetate C-acetyltransferase [(pro-S)-carboxymethyl-forming, ADP-phosphorylating], EC 2.3.3.8, 4.1.3.6
   CoA + citrate + ATP <=> acetyl-CoA(4-) + oxaloacetate + ADP + phosphate  (intracellular)
   Genes: Acly or Cs

17. acetyl-CoA:enzyme N6-(dihydrolipoyl)lysine S-acetyltransferase, EC 2.3.1.12
   dihydrolipoylprotein + acetyl-CoA(4-) <=> CoA + [Dihydrolipoyllysine-residue acetyltransferase] S-acetyldihydrolipoyllysine  (intracellular)
   Genes: Dlat

18. acetyl-CoA:oxaloacetate C-acetyltransferase (thioester-hydrolysing), EC 2.3.3.1, 2.3.3.3, 4.1.3.7
   H2O + acetyl-CoA(4-) + oxaloacetate <=> H(+) + CoA + citrate  (intracellular)
   Genes: Cs or Acly

19. citrate hydro-lyase (cis-aconitate-forming), EC 4.2.1.3, 4.2.1.4
   H2O + cis-aconitate(3-) <=> citrate  (intracellular)
   Genes: Aco1 or Aco2

20. (S)-malate:NAD+ oxidoreductase, EC 1.1.1.299, 1.1.1.37, 1.1.1.38
   H(+) + NADH(2-) + oxaloacetate <=> NAD(+) + (S)-malate  (intracellular)
   Genes: Mdh1 or Mdh2

21. (S)-malate hydro-lyase (fumarate-forming), EC 4.2.1.2
   H2O + fumarate(2-) <=> (S)-malate  (intracellular)
   Genes: Fh

22. enzyme N6-(dihydrolipoyl)lysine:NAD+ oxidoreductase, EC 1.8.1.4
   H(+) + NADH(2-) + Enzyme N6-(lipoyl)lysine <=> dihydrolipoylprotein + NAD(+)  (intracellular)
   Genes: Dld or Ogdhl or Dlst or Ogdh

23. ATP:oxaloacetate carboxy-lyase (transphosphorylating;phosphoenolpyruvate-forming), EC 4.1.1.49
   CO(2) + ADP + phosphoenolpyruvate <=> ATP + oxaloacetate  (intracellular)
   Genes: Pck2 or Pck1

24. Succinate:ubiquinone oxidoreductase, EC 1.3.5.1
   succinate(2-) + Ubiquinone <=> Ubiquinol + fumarate(2-)  (intracellular)
   Genes: Sdha or Sdhc or Sdhb or Sdhd

25. Isocitrate:NADP+ oxidoreductase, EC 1.1.1.42
   H(+) + oxalatosuccinate(3-) + NADPH <=> NADP(+) + isocitrate(3-)  (intracellular)
   Genes: Idh1 or Idh2 or 4933405O20Rikl or 4933405O20Rikl or Idh3a or Idh3g or Idh3b

26. isocitrate hydro-lyase (cis-aconitate-forming), EC 4.2.1.3
   H2O + cis-aconitate(3-) <=> isocitrate(3-)  (intracellular)
   Genes: Aco1 or Aco2

Genes: Pdha2, Pdhb, Pdha1, Dlat, Dld, Ogdhl, Dlst, Ogdh, Pck2, Pck1, Suclg1, Sucla2, Suclg2, Idh1, Idh2, 4933405O20Rikl, Idh3a, Idh3g, Idh3b, Acly, Cs, Sdha, Sdhc, Sdhb, Sdhd, Fh, Aco1, Aco2, Mdh1, Mdh2, Pc, Pdhx

Subsystem: Citrate cycle (TCA cycle)